ModelinRefCondition_sqdg184_6_9_12_15_c (bgoli/cbmpy-dev): genome-scale metabolic model of an organism or community that the file does not name
File ModelinRefCondition_sqdg184_6_9_12_15_c.xml in the GitHub repository bgoli/cbmpy-dev.
Model "FAMESynFBAModel_5a03c09ddb57799ed03435916b9114e0" (cbmpy_fbc_model) generated with CBMPy (0.7.3.346) on Sun, 09 Oct 2016 21:57:26.

The model has 905 reactions, 817 metabolites and 0 genes. Metabolites by compartment: cytosol 696, periplasm 59, extracellular space 52, thylakoid lumen 10.
The model file names no subsystems; reactions are grouped by the subsystem or pathway that their identifiers have in BiGG, VMH, KEGG or MetaCyc, so a group may be only a fragment of its pathway.

Subsystems (reactions, genes):
- Cell Envelope Biosynthesis: 70, 0
- Cofactor and Prosthetic Group Biosynthesis: 67, 0
- Exchange and demand reactions: 61, 0
- Reactions with no subsystem: 47, 0
- Transport, Outer Membrane Porin: 44, 0
- Nucleotide Salvage Pathway: 40, 0
- Transport: 35, 0
- Arginine and proline metabolism: 34, 0
- Fatty acid biosynthesis: 30, 0
- Glycerophospholipid metabolism: 24, 0
- Transport, Inner Membrane: 23, 0
- Galactolipids metabolism: 23, 0
- Glycolysis / Gluconeogenesis: 22, 0
- Alternate Carbon Metabolism: 19, 0
- Tyrosine, Tryptophan, and Phenylalanine Metabolism: 19, 0
- tRNA charging: 19, 0
- Porphyrin and chlorophyll metabolism: 19, 0
- Purine and Pyrimidine Biosynthesis: 17, 0
- Oxidative Phosphorylation: 16, 0
- Valine, leucine, and isoleucine metabolism: 14, 0
- Carotenoid biosynthesis: 13, 0
- Pentose phosphate pathway: 12, 0
- Folate Metabolism: 12, 0
- Photosynthesis: 11, 0
- Inorganic Ion Transport and Metabolism: 11, 0
- Sulfolipid Biosynthesis: 10, 0
- Histidine metabolism: 10, 0
- Threonine and Lysine Metabolism: 10, 0
- Citric Acid Cycle: 7, 0
- Ubiquinone and other pterpenoids biosynthesis: 7, 0
- Alanine and Aspartate Metabolism: 6, 0
- Cysteine Metabolism: 6, 0
- Glutamate metabolism: 6, 0
- Lipopolysaccharide Biosynthesis / Recycling: 5, 0
- Pyruvate metabolism: 5, 0
- Glyoxylate and dicarboxylate metabolism: 5, 0
- Nitrogen metabolism: 5, 0
- Methionine Metabolism: 5, 0
- Vitamins and Cofactor Biosynthesis: 4, 0
- Riboflavin metabolism: 3, 0
- Starch and sucrose metabolism: 3, 0
- Fructose and mannose metabolism: 3, 0
- Terpenoid backbone biosynthesis: 3, 0
- Methylglyoxal Metabolism: 3, 0
- Anaplerotic Reactions: 3, 0
- Membrane Lipid Metabolism: 3, 0
- Peptidoglycan biosynthesis: 2, 0
- Vitamin B6 metabolism: 2, 0
- Butanoate metabolism: 2, 0
- Glyoxylate Metabolism: 2, 0
- Cofactor biosynthesis: Vitamin B12: 2, 0
- Heme Degradation: 2, 0
- PHB byosynthesis: 2, 0
- Nucleotides: 2, 0
- cyanophycin metabolism: 2, 0
- Central Metabolism: 2, 0
- Steroid biosynthesis: 2, 0
- Purine metabolism: 2, 0
- NAD Metabolism: 2, 0
- Pyrimidine metabolism: 2, 0
- Gluconeogenesis: 2, 0
- Glycine, serine, alanine, and threonine metabolism: 2, 0
- Polyprenyl Metabolism: 2, 0
- Glycogen and sucrose metabolism: 2, 0
- Tyrosine metabolism: 2, 0
- Folate biosynthesis: 2, 0
- Galactose metabolism: 2, 0
- Glutathione metabolism: 2, 0
- Glycine and Serine Metabolism: 2, 0
- Purine synthesis: 2, 0
- Transport: Thylakoid Membrane: 2, 0
- Nucleotide Metabolism: 1, 0
- Tetrahydrobiopterin: 1, 0
- ROS Detoxification: 1, 0
- Respiration: 1, 0
- Carbon fixation: 1, 0
- TCA cycle: 1, 0
- Amino Acid Metabolism: 1, 0
- Sulfur Cysteine and methionine metabolism: 1, 0
- Sterol Metabolism: 1, 0
- beta-Alanine metabolism: 1, 0
- Pyridoxine Metabolism: 1, 0
- Hydrogen production: 1, 0
- Phenylalanine metabolism: 1, 0
- Transport, Outer Membrane: 1, 0
- Cholesterol metabolism: 1, 0
- Thiamin Biosynthesis: 1, 0
- Thiamine metabolism: 1, 0
- CoA Biosynthesis: 1, 0
- Transport, extracellular: 1, 0
- Urea cycle/amino group metabolism: 1, 0
- Calvin cycle/Pentose phosphate pathway: 1, 0
- Biomass and maintenance functions: 1, 0
- IMP Biosynthesis: 1, 0
- Transport, ABC system: 1, 0
- Vitamin B12 metabolism: 1, 0
- COA SYNTHESIS: 1, 0
- Tryptophan metabolism: 1, 0
- Peptidoglycan Metabolism: 1, 0
- Cofactor and Prosthetic Group Biosynthesis, Porphyrin and Chlorophyll Metabolism: 1, 0
- Heme synthesis: 1, 0
- Inositol phosphate metabolism: 1, 0
- Terpenoid Biosynthesis: 1, 0
- Phenylalanine, tyrosine and tryptophan biosynthesis: 1, 0
- Glycerolipid metabolism: 1, 0
- Phylloquinone biosynthesis: 1, 0
- Glycine, serine and threonine metabolism: 1, 0
- Methionine and cysteine metabolism: 1, 0
- UREA CYCLE: 1, 0
- Photorespiration/Glyoxylate Degredation: 1, 0
- Aminosugar metabolism: 1, 0
- Carbohydrate Metabolism: 1, 0

Biomass reaction BiomassLipid: 0.13211 Digalactosyl-diacylglycerol(n-C16) + 0.009757 Digalactosyl-diacylglycerol(n-C16_1) + 0.00226 Digalactosyl-diacylglycerol(n-C18_0) + 0.002953 Digalactosyl-diacylglycerol(n-C18_1) + 0.002953 Digalactosyl-diacylglycerol(n-C18_1) + 0.033727 Digalactosyl-diacylglycerol(n-C18_2) + 0.073361 Digalactosyl-diacylglycerol(n-C18_3) + 0.000963 Digalactosyl-diacylglycerol(n-C18_3) + 0.00398 Digalactosyl-diacylglycerol(n-C18_4) + 0.192938 1,2-Diacyl-3-beta-D-galactosyl-sn-glycerol (n-C16) + 0.01123 1,2-Diacyl-3-beta-D-galactosyl-sn-glycerol (n-C16_1) + 0.000497 1,2-Diacyl-3-beta-D-galactosyl-sn-glycerol (n-C18_0) + 0.004602 1,2-Diacyl-3-beta-D-galactosyl-sn-glycerol (n-C18_1) + 0.004602 1,2-Diacyl-3-beta-D-galactosyl-sn-glycerol (n-C18_1) + 0.061434 1,2-Diacyl-3-beta-D-galactosyl-sn-glycerol (n-C18_2) + 0.091587 1,2-Diacyl-3-beta-D-galactosyl-sn-glycerol (n-C18_3) + 0.00046 1,2-Diacyl-3-beta-D-galactosyl-sn-glycerol (n-C18_3) + 0.002761 1,2-Diacyl-3-beta-D-galactosyl-sn-glycerol (n-C18_4) + 0.05087 Phosphatidylglycerol (dihexadecanoyl, n-C16_0) + 0.000867 Phosphatidylglycerol (dihexadec-9-enoyl, n-C16_1) + 0.001744 Phosphatidylglycerol (dioctadecanoyl, n-C18_0) + 0.003246 Phosphatidylglycerol (dioctadec-9-enoyl, n-C18_1) + 0.003246 Phosphatidylglycerol (dioctadec-enoyl, n-C18_1) + 0.032967 Phosphatidylglycerol (dioctadec-9-12-dienoyl, n-C18_2) + 6e-06 Phosphatidylglycerol (dioctadec-6-9-12-trienoyl, n-C18_3) + 0.008236 Phosphatidylglycerol (dioctadec-9-12-15-trienoyl, n-C18_3) + 6e-06 Phosphatidylglycerol (dioctadec-6-9-12-15-tetraenoyl, n-C18_4) + 0.151958 Sulfoquinovosyldiacylglycerol (n-C16_0) + 0.017555 Sulfoquinovosyldiacylglycerol (n-C16_1) + 0.003336 Sulfoquinovosyldiacylglycerol (n-C18_0) + 0.01952 Sulfoquinovosyldiacylglycerol (n-C18_1) + 0.01952 Sulfoquinovosyldiacylglycerol (n-C18_1) + 0.051887 Sulfoquinovosyldiacylglycerol (n-C18_2) + 0.001606 Sulfoquinovosyldiacylglycerol (n-C18_3) + 0.002224 Sulfoquinovosyldiacylglycerol (n-C18_3) + 6e-06 Sulfoquinovosyldiacylglycerol (n-C18_4) => Biomass Lipid

Biomass reaction BiomassProtein: 0.0849442 L-Alanine + 0.050423 L-Arginine + 0.0405602 L-Asparagine + 0.050323 L-Aspartate + 0.00996374 L-Cysteine + 0.0556556 L-Glutamine + 0.0605881 L-Glutamate + 0.0738726 Glycine + 0.018619 L-Histidine + 0.0628011 L-Isoleucine + 0.114131 L-Leucine + 0.0418688 L-Lysine + 0.0196255 L-Methionine + 0.040158 L-Phenylalanine + 0.0513274 L-Proline + 0.0580707 L-Serine + 0.0549512 L-Threonine + 0.0154991 L-Tryptophan + 0.0291865 L-Tyrosine + 0.0674315 L-Valine + 4.32 ATP + 4.32 H2O => 4.32 ADP + 4.32 Phosphate + 4.32 H+ + Biomass Protein